Sphingolipid metabolism in Lactobacillus helveticus R0052
Subsystem of Lactobacillus helveticus R0052 (Tjmoutinho/Lactobacillus), a genome-scale metabolic model of Lactobacillus helveticus R0052. It holds 3 reactions and 3 genes.
The model file names no subsystems; reactions are grouped by the subsystem or pathway that their identifiers have in BiGG, VMH, KEGG or MetaCyc, so a group may be only a fragment of its pathway.

1. beta-D-Galactosyl-1,4-beta-D-glucosylceramide galactohydrolase, EC 3.2.1.23
   H2O + LacCer ⇌ Galactose + Glucocerebroside  (cytosol)
   Genes: 880633_._7_._peg_._1643 or 880633_._7_._peg_._1644

2. beta-D-Galactosyl-1,4-beta-D-glucosylceramide galactohydrolase, EC 3.2.1.23
   H2O + LacCer ⇌ beta D-Galactose + Glucocerebroside  (cytosol)
   Genes: 880633_._7_._peg_._1643 or 880633_._7_._peg_._1644

3. Sphingomyelin cholinephosphohydrolase, EC 3.1.4.12
   H2O + Sphingomyelin ⇌ H+ + Ceramide + Phosphocholine  (cytosol)
   Genes: 880633_._7_._peg_._1017